. (ModelSEED/MicrobiomeNotebooks): Nitrogen metabolism
Organism: Clostridium sporogenes ATCC 15579
7 reactions and 5 genes.
The model file names no subsystems; reactions are grouped by the subsystem or pathway that their identifiers have in BiGG, VMH, KEGG or MetaCyc, so a group may be only a fragment of its pathway.

1. nitrous-oxide:NAD+ oxidoreductase (rxn01806_c0), EC 1.7.1.14
   NADH [cytosol] + H+ [cytosol] + 2 NO [extracellular] → H2O [cytosol] + NAD [cytosol] + Nitrous oxide [extracellular]
   Genes: IBJDOL_06045

2. carbonate hydro-lyase (carbon-dioxide-forming) (rxn00102_c0), EC 4.2.1.1
   H+ + H2CO3 ⇌ H2O + CO2  (cytosol)
   Genes: IBJDOL_07985

3. ammonia:NAD+ oxidoreductase (rxn00109_c0), EC 1.7.1.10, 1.7.99.1
   H2O + NAD + NH3 ⇌ NADH + 2 H+ + Hydroxylamine  (cytosol)
   Genes: IBJDOL_13980

4. carbamate hydro-lyase (rxn05064_c0), EC 3.5.1.110, 4.2.1.104
   2 H+ + Carbamate → CO2 + NH3  (cytosol)

5. ammonia:ferricytochrome-c oxidoreductase (rxn03978_c0), EC 1.7.2.2
   6 Cytochrome c3+ + 2 H2O + NH3 → 6 Cytochrome c2+ + 8 H+ + Nitrite  (cytosol)

6. ammonium-hydroxide:NADP+ oxidoreductase (rxn00568_c0), EC 1.6.6.-, 1.7.1.15, 1.7.1.4
   3 NADH + 5 H+ + Nitrite → 2 H2O + 3 NAD + NH3  (cytosol)
   Genes: IBJDOL_07150 and IBJDOL_07145

7. Nitrite reductase (NAD(P)H) (rxn00569_c0), EC 1.7.1.4
   3 NADPH + 5 H+ + Nitrite → 2 H2O + 3 NADP + NH3  (cytosol)
   Genes: IBJDOL_07150 and IBJDOL_07145

Genes: IBJDOL_06045, IBJDOL_07150, IBJDOL_07145, IBJDOL_07985, IBJDOL_13980